Vitamin B2 metabolism in Escherichia coli KTE178
Subsystem of AGORA2 Escherichia coli KTE178, a genome-scale metabolic model of Escherichia coli KTE178, version 2.01. It holds 14 reactions and 14 genes.

1. 3,4-Dihydroxy-2-butanone-4-phosphate synthase, EC 4.1.99.12
   D-ribulose 5-phosphate(2-) => 3,4-dihydroxy-2-butanone 4-phosphate + Formate + proton  (cytosol)
   Genes: 1181726.3.4052_6.peg

2. riboflavin synthase, EC 2.5.1.9
   4-(1-D-Ribitylamino)-5-aminouracil + 3,4-dihydroxy-2-butanone 4-phosphate => 6,7-Dimethyl-8-(1-D-ribityl)lumazine + 2 Water + hydrogenphosphate  (cytosol)
   Genes: 1181726.3.967_8.peg

3. riboflavin synthase, EC 2.5.1.9
   2 6,7-Dimethyl-8-(1-D-ribityl)lumazine => 4-(1-D-Ribitylamino)-5-aminouracil + Riboflavin  (cytosol)
   Genes: 1181726.3.2431_10.peg

4. Riboflavin Kinase, EC 2.7.1.26
   ATP + Riboflavin => ADP + FMN + proton  (cytosol)
   Genes: 1181726.3.559_19_17.peg

5. FMN Adenylyltransferase, EC 2.7.7.2
   ATP + FMN + proton => Flavin adenine dinucleotide oxidized + Diphosphate  (cytosol)
   Genes: 1181726.3.559_19_17.peg

6. FMN reductase, EC 1.5.1.29
   FMN + proton + Nicotinamide adenine dinucleotide - reduced => Reduced FMN + Nicotinamide adenine dinucleotide  (cytosol)
   Genes: A137_RS17285

7. diaminohydroxyphosphoribosylaminopryrimidine deaminase (25drapp), EC 3.5.4.26
   2,5-Diamino-6-(ribosylamino)-4-(3H)-pyrimidinone 5-phosphate + Water + proton => 5-Amino-6-(5-phosphoribosylamino)uracil + Ammonium  (cytosol)
   Genes: 1181726.3.966_2_5.peg

8. 5-amino-6-(5-phosphoribosylamino)uracil reductase, EC 1.1.1.193
   5-Amino-6-(5-phosphoribosylamino)uracil + proton + Nicotinamide adenine dinucleotide phosphate - reduced => 5-Amino-6-(5-phosphoribitylamino)uracil + Nicotinamide adenine dinucleotide phosphate  (cytosol)
   Genes: 1181726.3.966_2_5.peg

9. pyrimidine phosphatase, EC 3.1.3.-
   5-Amino-6-(5-phosphoribitylamino)uracil + Water => 4-(1-D-Ribitylamino)-5-aminouracil + hydrogenphosphate  (cytosol)

10. Ferroxidase, EC 1.16.3.1
   4 Fe2+ + 4 proton + O2 => 4 Fe3+ + 2 Water  (cytosol)
   Genes: A137_RS18100

11. GTP cyclohydrolase II, EC 3.5.4.25
   GTP + 3 Water => 2,5-Diamino-6-hydroxy-4-(5-phosphoribosylamino)-pyrimidine + Formate + 2 proton + Diphosphate  (cytosol)
   Genes: 1181726.3.2037.peg

12. diaminohydroxyphosphoribosylaminopyrimidine deaminase, EC 3.5.4.26
   2,5-Diamino-6-hydroxy-4-(5-phosphoribosylamino)-pyrimidine + Water + proton => 5-Amino-6-(5-phosphoribosylamino)uracil + Ammonium  (cytosol)
   Genes: A137_RS19935 and A137_RS19935

13. GTP diphosphokinase, EC 2.7.6.5
   ATP + GTP => AMP + Guanosine 3-diphosphate 5-triphosphate + proton  (cytosol)
   Genes: A137_RS07425 or A137_RS02625

14. 5-Nucleotidase (dTMP), EC 3.1.3.35, 3.1.3.5, 3.1.3.89
   Water + NMN => hydrogenphosphate + N-Ribosylnicotinamide  (cytosol)
   Genes: (A137_RS19610 or A137_RS01090) or A137_RS24035